Lactobacillus reuteri strain KLR3003 (Tjmoutinho/Lactobacillus): genome-scale metabolic model of Limosilactobacillus reuteri
File 1598.300.xml in the GitHub repository Tjmoutinho/Lactobacillus.

The model has 997 reactions, 1087 metabolites and 483 genes. Metabolites by compartment: cytosol 1007, extracellular 80.
The model file names no subsystems; reactions are grouped by the subsystem or pathway that their identifiers have in BiGG, VMH, KEGG or MetaCyc, so a group may be only a fragment of its pathway.

Subsystems (reactions, genes):
- Reactions with no subsystem: 280, 198
- Transport: 88, 59
- Exchange and demand reactions: 81, 0
- Purine metabolism: 51, 40
- Pyrimidine metabolism: 43, 37
- Glycolysis / Gluconeogenesis: 19, 27
- Arginine and proline metabolism: 18, 13
- Fatty acid biosynthesis: 18, 4
- Porphyrin and chlorophyll metabolism: 17, 6
- Galactose metabolism: 15, 11
- Pentose phosphate pathway: 14, 19
- Fatty acid elongation: 13, 2
- Pantothenate and CoA biosynthesis: 12, 10
- Glycine, serine and threonine metabolism: 11, 13
- Amino sugar and nucleotide sugar metabolism: 11, 12
- Folate biosynthesis: 10, 6
- Alanine, aspartate and glutamate metabolism: 10, 12
- Pentose and glucuronate interconversions: 10, 15
- Cysteine and methionine metabolism: 10, 11
- Nicotinate and nicotinamide metabolism: 10, 9
- Propanoate metabolism: 9, 11
- Glycerophospholipid metabolism: 9, 6
- One carbon pool by folate: 9, 7
- Terpenoid backbone biosynthesis: 9, 8
- Ubiquinone and other terpenoid-quinone biosynthesis: 9, 5
- Riboflavin metabolism: 8, 6
- Pyruvate metabolism: 8, 15
- Peptidoglycan biosynthesis: 7, 5
- Streptomycin biosynthesis: 7, 8
- Lysine biosynthesis: 7, 4
- Thiamine metabolism: 7, 7
- Fructose and mannose metabolism: 7, 7
- Naphthalene degradation: 7, 5
- Starch and sucrose metabolism: 6, 5
- Primary bile acid biosynthesis: 6, 3
- Anthocyanin biosynthesis: 6, 1
- Valine, leucine and isoleucine degradation: 5, 2
- Histidine metabolism: 5, 5
- Glutathione metabolism: 4, 5
- Glycerolipid metabolism: 4, 7
- Atrazine degradation: 4, 3
- Geraniol degradation: 4, 2
- Retinol metabolism: 4, 5
- Phenylalanine metabolism: 3, 3
- alpha-Linolenic acid metabolism: 3, 1
- Fatty Acid Degradation: 3, 6
- Butanoate metabolism: 3, 2
- Drug metabolism - cytochrome P450: 3, 4
- Tryptophan metabolism: 3, 2
- D-Glutamine and D-glutamate metabolism: 3, 3
- Benzoate degradation: 2, 2
- Limonene and pinene degradation: 2, 1
- Methane metabolism: 2, 3
- Citrate cycle (TCA cycle): 2, 6
- Vitamin B6 metabolism: 2, 1
- Ascorbate and aldarate metabolism: 2, 2
- Taurine and hypotaurine metabolism: 2, 3
- Inositol phosphate metabolism: 2, 1
- Steroid biosynthesis: 2, 1
- Carbon fixation in photosynthetic organisms: 2, 2
- Ether lipid metabolism: 2, 1
- Tyrosine metabolism: 2, 5
- superpathway of chorismate metabolism: 2, 1
- Polycyclic aromatic hydrocarbon degradation: 2, 1
- Lysine degradation: 2, 2
- Chloroalkane and chloroalkene degradation: 2, 4
- Glyoxylate and dicarboxylate metabolism: 2, 2
- D-Alanine metabolism: 2, 2
- Carotenoid biosynthesis: 2, 2
- Zeatin biosynthesis: 2, 1
- Drug metabolism - other enzymes: 2, 2
- S-adenosyl-L-methionine cycle I: 1, 1
- (aminomethyl)phosphonate degradation: 1, 1
- Phosphonate and phosphinate metabolism: 1, 1
- pyruvate fermentation to opines: 1, 1
- L-proline biosynthesis II (from arginine): 1, 1
- fructan biosynthesis: 1, 2
- glycerol degradation I: 1, 1
- citrate lyase activation: 1, 1
- Clavulanic acid biosynthesis: 1, 2
- Aminobenzoate degradation: 1, 1
- acetyl-CoA fermentation to butanoate II: 1, 1
- Synthesis and degradation of ketone bodies: 1, 1
- 1,3-propanediol biosynthesis (engineered): 1, 1
- Lipoic acid metabolism: 1, 1
- succinoglycan biosynthesis: 1, 2
- Flavone and flavonol biosynthesis: 1, 1
- rubber biosynthesis: 1, 1
- beta-Alanine metabolism: 1, 1
- Nitrogen metabolism: 1, 1
- sophoraflavanone G biosynthesis: 1, 1
- Valine, leucine and isoleucine biosynthesis: 1, 2
- heterolactic fermentation: 1, 1
- ATP biosynthesis: 1, 4
- Lipopolysaccharide biosynthesis: 1, 1
- superpathway of methylglyoxal degradation: 1, 5
- aerobic respiration I (cytochrome c): 1, 1
- dibenzothiophene desulfurization: 1, 1
- Toluene degradation: 1, 1
- Cyanoamino acid metabolism: 1, 1
- Metabolism of xenobiotics by cytochrome P450: 1, 4
- Glycosphingolipid biosynthesis - ganglio series: 1, 1
- L-methionine salvage from L-homocysteine: 1, 1
- L-lysine biosynthesis V: 1, 1
- Styrene degradation: 1, 1
- C5-Branched dibasic acid metabolism: 1, 1
- sedoheptulose bisphosphate bypass: 1, 2
- pentose phosphate pathway (oxidative branch) I: 1, 1
- Xylene degradation: 1, 1
- 2'-deoxymugineic acid phytosiderophore biosynthesis: 1, 1
- superpathway of pentose and pentitol degradation: 1, 1
- enterobacterial common antigen biosynthesis: 1, 0
- poly(ribitol phosphate) wall teichoic acid biosynthesis I (B. subtilis): 1, 0

Biomass reaction GramPositiveBiomass auto biomass: 41.2914 ATP + 0.00793966 NAD + 0.00793966 NADP + 0.00793966 CoA + 0.00793966 FAD + 0.00793966 Pyridoxal phosphate + 0.00793966 S-Adenosyl-L-methionine + 0.261005 L-Glutamate + 0.00793966 Heme + 0.00793966 Mn2+ + 0.409331 Glycine + 0.00793966 Zn2+ + 0.267561 L-Alanine + 0.0424026 GTP + 0.323695 L-Lysine + 0.148326 L-Aspartate + 0.00793966 GSH + 0.00793966 Sulfate + 0.193398 L-Arginine + 0.0261242 CTP + 0.261005 L-Glutamine + 0.216753 L-Serine + 0.00793966 TPP + 0.00793966 Cu2+ + 0.113498 L-Methionine + 0.0282247 UTP + 0.00793966 Ca2+ + 0.0544956 L-Tryptophan + 0.176189 L-Phenylalanine + 41.257 H+ + 0.11104 L-Tyrosine + 0.056954 L-Cysteine + 0.00793966 Tetrahydrofolate + 0.00793966 Cl- + 0.34746 L-Leucine + 0.0164619 dATP + 0.00793966 Putrescine + 0.0819482 L-Histidine + 0.161028 L-Proline + 0.148326 L-Asparagine + 0.00793966 Co2+ + 0.307716 L-Valine + 0.186842 L-Threonine + 0.00793966 Calomide + 0.00793966 10-Formyltetrahydrofolate + 0.00793966 K+ + 0.00793966 Riboflavin + 0.0104146 dGTP + 0.00793966 Mg + 0.00793966 Spermidine + 0.270429 L-Isoleucine + 0.00793966 5-Methyltetrahydrofolate + 0.0104146 dCTP + 0.0164619 TTP + 0.00793966 Siroheme + 0.00180606 Bactoprenyl diphosphate + 0.00793966 Fe2+ + 0.00793966 fe3 + 0.00180606 tcam + 0.00793966 ACP + 0.00793966 2-Demethylmenaquinone 8 + 0.00793966 Menaquinone 8 + 0.00858713 phosphatidylethanolamine dioctadecanoyl + 0.00858713 Phosphatidylglycerol dioctadecanoyl + 0.00793966 Ubiquinone-8 + 0.00180606 Peptidoglycan polymer (n subunits) + 0.00180606 glycerol teichoic acid (n=45), linked, unsubstituted + 0.00180606 glycerol teichoic acid (n=45), linked, D-ala substituted + 0.00180606 glycerol teichoic acid (n=45), linked, glucose substituted + 0.00858713 Diisoheptadecanoylphosphatidylethanolamine + 0.00858713 Dianteisoheptadecanoylphosphatidylethanolamine + 0.00858713 Diisoheptadecanoylphosphatidylglycerol + 0.00858713 Dianteisoheptadecanoylphosphatidylglycerol + 0.00180606 Stearoyllipoteichoic acid (n=24), linked, unsubstituted + 0.00180606 Isoheptadecanoyllipoteichoic acid (n=24), linked, unsubstituted + 0.00180606 Anteisoheptadecanoyllipoteichoic acid (n=24), linked, unsubstituted + 0.00180606 Stearoyllipoteichoic acid (n=24), linked, glucose substituted + 0.00180606 Isoheptadecanoyllipoteichoic acid (n=24), linked, glucose substituted + 0.00180606 Anteisoheptadecanoyllipoteichoic acid (n=24), linked, glucose substituted + 0.00180606 Stearoyllipoteichoic acid (n=24), linked, N-acetyl-D-glucosamine + 0.00180606 Isoheptadecanoyllipoteichoic acid (n=24), linked, N-acetyl-D-glucosamine + 0.00180606 Anteisoheptadecanoyllipoteichoic acid (n=24), linked, N-acetyl-D-glucosamine + 0.00180606 Stearoyllipoteichoic acid (n=24), linked, D-alanine substituted + 0.00180606 Isoheptadecanoyllipoteichoic acid (n=24), linked, D-alanine substituted + 0.00180606 Anteisoheptadecanoyllipoteichoic acid (n=24), linked, D-alanine substituted + 0.00858713 Stearoylcardiolipin (B. subtilis) + 0.00858713 Isoheptadecanoylcardiolipin (B. subtilis) + 0.00858713 Anteisoheptadecanoylcardiolipin (B. subtilis) + Protein biosynthesis + DNA replication + RNA transcription => 45.354 H2O + 41.257 ADP + 41.2491 Phosphate + 0.184899 PPi + 0.00793966 Dimethylbenzimidazole + 0.00793966 Cobinamide + Biomass + 0.00793966 apo-ACP + 0.00722423 Peptidoglycan polymer (n-1 subunits)